Cardiolipin Biosynthesis CL(i-15:0/i-15:0/i-16:0/a-17:0) (PW539791)

Organism: Mus musculus
Category: Metabolic
Propagated by homology from PW451752

Description:
Cardiolipin (CL) is an important component of the inner mitochondrial membrane where it constitutes about 20% of the total lipid composition. It is essential for the optimal function of numerous enzymes that are involved in mitochondrial energy metabolism (Wikipedia). Cardiolipin biosynthesis occurs mainly in the mitochondria, but there also exists an alternative synthesis route for CDP-diacylglycerol that takes place in the endoplasmic reticulum. This second route may supplement this pathway. All membrane-localized enzymes are coloured dark green in the image. First, dihydroxyacetone phosphate (or glycerone phosphate) from glycolysis is used by the cytosolic enzyme glycerol-3-phosphate dehydrogenase [NAD(+)] to synthesize sn-glycerol 3-phosphate. Second, the mitochondrial outer membrane enzyme glycerol-3-phosphate acyltransferase esterifies an acyl-group to the sn-1 position of sn-glycerol 3-phosphate to form 1-acyl-sn-glycerol 3-phosphate (lysophosphatidic acid or LPA). Third, the enzyme 1-acyl-sn-glycerol-3-phosphate acyltransferase converts LPA into phosphatidic acid (PA or 1,2-diacyl-sn-glycerol 3-phosphate) by esterifying an acyl-group to the sn-2 position of the glycerol backbone. PA is then transferred to the inner mitochondrial membrane to continue cardiolipin synthesis. Fourth, magnesium-dependent phosphatidate cytidylyltransferase catalyzes the conversion of PA into CDP-diacylglycerol. Fifth, CDP-diacylglycerol--glycerol-3-phosphate 3-phosphatidyltransferase synthesizes phosphatidylglycerophosphate (PGP). Sixth, phosphatidylglycerophosphatase and protein-tyrosine phosphatase dephosphorylates PGP to form phosphatidylglycerol (PG). Last, cardiolipin synthase catalyzes the synthesis of cardiolipin by transferring a phosphatidyl group from a second CDP-diacylglycerol to PG. It requires a divalent metal cation cofactor.

Proteins:
Glycerol-3-phosphate dehydrogenase [NAD(+)], cytoplasmic (Gpd1, P13707); Glycerol-3-phosphate dehydrogenase [NAD(+)], cytoplasmic (Gpd1, Q5DTS5); 1-Acyl-sn-glycerol-3-phosphate acyltransferase epsilon (Agpat5, Q9D1E8); 1-acyl-sn-glycerol-3-phosphate acyltransferase epsilon (Agpat5, Q8CGN6); Phosphatidate cytidylyltransferase 2 (Cds2, Q99L43); Phosphatidate cytidylyltransferase 2 (Cds2, Q6NSU1); CDP-diacylglycerol--glycerol-3-phosphate 3-phosphatidyltransferase, mitochondrial (Pgs1, Q8BHF7); CDP-diacylglycerol--glycerol-3-phosphate 3-phosphatidyltransferase, mitochondrial (Pgs1, Q8R4R7); Phosphatidylglycerophosphatase and protein-tyrosine phosphatase 1 (Ptpmt1, Q66GT5); Phosphatidylglycerophosphatase and protein-tyrosine phosphatase 1 (Ptpmt1, Q9D622); Glycerol-3-phosphate acyltransferase; Cardiolipin synthase

Genes in the diagram:
Gpam, Crls1

Metabolites:
CDP-DG(i-15:0/i-15:0); CDP-DG(i-16:0/a-17:0); Coenzyme A; Cytidine monophosphate; Cytidine triphosphate; Dihydroxyacetone phosphate; Glycerol 3-phosphate; Hydrogen Ion; Isopentadecanoyl-CoA; LysoPA(i-15:0/0:0); NAD; NADH; PA(i-15:0/i-15:0); PG(16:0/16:0); Phosphate; Pyrophosphate; Water

Reactions among these elements:
1. Dihydroxyacetone phosphate + NADH => Glycerol 3-phosphate + NAD; catalysed by Glycerol-3-phosphate dehydrogenase [NAD(+)], cytoplasmic (Gpd1)
2. Isopentadecanoyl-CoA + Glycerol 3-phosphate => Coenzyme A + LysoPA(i-15:0/0:0); catalysed by Glycerol-3-phosphate acyltransferase